Fatty acid elongation in Cutibacterium acnes SK137
Subsystem of 553199.9 (emmamglass/Bacterial_Pathogens_GENRE_Database), a genome-scale metabolic model of Cutibacterium acnes SK137. It holds 7 reactions and 2 genes.
The model file names no subsystems; reactions are grouped by the subsystem or pathway that their identifiers have in BiGG, VMH, KEGG or MetaCyc, so a group may be only a fragment of its pathway.
Identifiers like pak:HMPREF0675_4955 are KEGG genes, often of other species, which seem to stand in for this genome's matching genes.

- (S)-Hydroxyoctanoyl-CoA ⇌ (2E)-Octenoyl-CoA + H2O in the cytosol. Enoyl-Coa Hydratase (C8:0) (EC 4.2.1.17, 4.2.1.74), encoded by pak:HMPREF0675_4955 or dex:HWD60_13890.
- (S)-Hydroxyhexanoyl-CoA ⇌ H2O + (2E)-Hexenoyl-CoA in the cytosol. Enoyl-Coa Hydratase (C6:0) (EC 4.2.1.-, 4.2.1.17, 4.2.1.74), encoded by pak:HMPREF0675_4955 or dex:HWD60_13890.
- (S)-3-Hydroxytetradecanoyl-CoA ⇌ (2E)-Tetradecenoyl-CoA + H2O in the cytosol. Enoyl-Coa Hydratase (C14:0) (EC 4.2.1.17, 4.2.1.74), encoded by pak:HMPREF0675_4955 or dex:HWD60_13890.
- (S)-3-Hydroxydodecanoyl-CoA ⇌ (2E)-Dodecenoyl-CoA + H2O in the cytosol. Enoyl-Coa Hydratase (C12:0) (EC 4.2.1.17, 4.2.1.74), encoded by pak:HMPREF0675_4955 or dex:HWD60_13890.
- (S)-Hydroxydecanoyl-CoA ⇌ (2E)-Decenoyl-CoA + H2O in the cytosol. Enoyl-Coa Hydratase (C10:0) (EC 4.2.1.17, 4.2.1.74), encoded by pak:HMPREF0675_4955 or dex:HWD60_13890.
- (S)-3-Hydroxyhexadecanoyl-CoA ⇌ (2E)-Hexadecenoyl-CoA + H2O in the cytosol. Enoyl-Coa Hydratase (C16:0) (EC 4.2.1.17, 4.2.1.74), encoded by pak:HMPREF0675_4955 or dex:HWD60_13890.
- (S)-3-Hydroxyacyl-CoA ⇌ trans-2-Enoyl-CoA + H2O in the cytosol. (3S)-3-Hydroxyacyl-CoA hydro-lyase (EC 4.2.1.-, 4.2.1.134, 4.2.1.17), encoded by dex:HWD60_13890.

Genes: pak:HMPREF0675_4955, dex:HWD60_13890